De Novo Triacylglycerol Biosynthesis TG(16:0/18:4(6Z,9Z,12Z,15Z)/20:3(5Z,8Z,11Z)) (SMP0018130, PW019005)

Organism: Homo sapiens
Category: Metabolic

Description:
A triglyceride (TG, triacylglycerol, TAG, or triacylglyceride) is an ester derived from glycerol and three fatty acids. Triglycerides are the main constituents of body fat in humans and other animals, as well as vegetable fat. They are also present in the blood to enable the bidirectional transference of adipose fat and blood glucose from the liver, and are a major component of human skin oils. (Wikipedia) De novo biosynthesis of triglycerides is also known as the phosphatidic acid pathway, and it is mainly associated with the liver and adipose tissue. All membrane-localized enzymes are coloured dark green in the image. First, dihydroxyacetone phosphate (or glycerone phosphate) from glycolysis is used by the cytosolic enzyme glycerol-3-phosphate dehydrogenase [NAD(+)] to synthesize sn-glycerol 3-phosphate. Second, the mitochondrial outer membrane enzyme glycerol-3-phosphate acyltransferase esterifies an acyl-group to the sn-1 position of sn-glycerol 3-phosphate to form 1-acyl-sn-glycerol 3-phosphate (lysophosphatidic acid or LPA). The next three steps are localized to the endoplasmic reticulum membrane. The enzyme 1-acyl-sn-glycerol-3-phosphate acyltransferase converts LPA into phosphatidic acid (1,2-diacyl-sn-glycerol 3-phosphate) by esterifying an acyl-group to the sn-2 position of the glycerol backbone. Next, magnesium-dependent phosphatidate phosphatase catalyzes the conversion of phosphatidic acid into diacylglycerol. Last, the enzyme diacylglycerol O-acyltransferase synthesizes triacylglycerol from diacylglycerol and a fatty acyl-CoA.

Steps:
1. NADH + Dihydroxyacetone phosphate + Hydrogen Ion => NAD + Glycerol 3-phosphate; catalyst: Glycerol-3-phosphate dehydrogenase [NAD(+)], cytoplasmic (GPD1)
2. Palmityl-CoA + Glycerol 3-phosphate => Coenzyme A + LPA(16:0/0:0); catalyst: Glycerol-3-phosphate acyltransferase 1, mitochondrial (GPAM)
3. LPA(16:0/0:0) + Stearidonoyl-CoA => Coenzyme A + PA(16:0/18:4(6Z,9Z,12Z,15Z)); catalyst: 1-acyl-sn-glycerol-3-phosphate acyltransferase alpha (AGPAT1)
4. PA(16:0/18:4(6Z,9Z,12Z,15Z)) + Water => DG(16:0/18:4(6Z,9Z,12Z,15Z)/0:0) + Phosphate; catalyst: Phosphatidate phosphatase LPIN1 (LPIN1)
5. DG(16:0/18:4(6Z,9Z,12Z,15Z)/0:0) + Meadoyl-CoA => Coenzyme A + TG(16:0/18:4(6Z,9Z,12Z,15Z)/20:3(5Z,8Z,11Z)); catalyst: Diacylglycerol O-acyltransferase 1 (DGAT1)

Linked pathways:
Glycolysis via Dihydroxyacetone phosphate

Proteins:
Glycerol-3-phosphate acyltransferase 1, mitochondrial (GPAM, Q9HCL2); Glycerol-3-phosphate dehydrogenase [NAD(+)], cytoplasmic (GPD1, P21695); 1-acyl-sn-glycerol-3-phosphate acyltransferase alpha (AGPAT1, Q99943); Diacylglycerol O-acyltransferase 1 (DGAT1, O75907); Phosphatidate phosphatase LPIN1 (LPIN1, Q14693)

Metabolites:
Coenzyme A; DG(16:0/18:4(6Z,9Z,12Z,15Z)/0:0); Dihydroxyacetone phosphate; Glycerol 3-phosphate; Hydrogen Ion; LPA(16:0/0:0); Meadoyl-CoA; NAD; NADH; PA(16:0/18:4(6Z,9Z,12Z,15Z)); Palmityl-CoA; Phosphate; Stearidonoyl-CoA; TG(16:0/18:4(6Z,9Z,12Z,15Z)/20:3(5Z,8Z,11Z)); Water

References:
PMID 18238778, PMID 21873652, PMID 16214399, PMID 8944226, PMID 24549054, PMID 7772607, PMID 14702039, PMID 17974005